Pathway: 2-Oxocarboxylic acid metabolism - Acholeplasma hippikon
KEGG pathway ahk01210
Organism: Acholeplasma hippikon (Prokaryotes > Bacteria > Mycoplasmatota > Acholeplasma)
Derived from the reference map by orthology, which does not show that the pathway is active here.
Only part of this genome's gene assignments is listed here.
Class: Pathway map

Reactions
- 3-Methyl-2-oxobutanoic acid <=> L-Valine. L-Valine + 2-Oxoglutarate <=> 3-Methyl-2-oxobutanoic acid + L-Glutamate (R01214, EC 2.6.1.42). Catalysed by branched-chain amino acid aminotransferase: ilvE (NCTC10172_01277).
- (S)-3-Methyl-2-oxopentanoic acid <=> L-Isoleucine. L-Isoleucine + 2-Oxoglutarate <=> (S)-3-Methyl-2-oxopentanoic acid + L-Glutamate (R02199, EC 2.6.1.42). Catalysed by branched-chain amino acid aminotransferase: ilvE.
- 2-Oxoglutarate => Succinyl-CoA. 2-Oxoglutarate + CoA + NAD+ <=> Succinyl-CoA + CO2 + NADH + H+ (R08549, EC 1.2.1.105). Catalysed by dihydrolipoyl dehydrogenase: pdhD (NCTC10172_01170).
- 2-Oxoadipate => Glutaryl-CoA. 2-Oxoadipate + CoA + NAD+ <=> Glutaryl-CoA + CO2 + NADH + H+ (R01933, EC 1.2.1.-). Catalysed by dihydrolipoyl dehydrogenase: pdhD.
- Pyruvate => Acetyl-CoA. Pyruvate + CoA + NAD+ <=> Acetyl-CoA + CO2 + NADH + H+ (R00209, EC 1.2.1.104). Catalysed by pyruvate dehydrogenase E1 component subunit alpha: pdhA (NCTC10172_01167); pyruvate dehydrogenase E1 component subunit beta: pdhB (NCTC10172_01168); dihydrolipoyl dehydrogenase: pdhD; pyruvate dehydrogenase E2 component (dihydrolipoyllysine-residue acetyltransferase): pdhC (NCTC10172_01169).
- 3-Methyl-2-oxobutanoic acid => 2-Methylpropanoyl-CoA. 3-Methyl-2-oxobutanoic acid + CoA + NAD+ <=> 2-Methylpropanoyl-CoA + CO2 + NADH + H+ (R01210, EC 1.2.1.25). Catalysed by dihydrolipoyl dehydrogenase: pdhD.
- 2-Oxobutanoate <=> (S)-2-Aminobutanoate. (S)-2-Aminobutanoate + 2-Oxoglutarate <=> 2-Oxobutanoate + L-Glutamate (R10991, EC 2.6.1.42). Catalysed by branched-chain amino acid aminotransferase: ilvE.
- (S)-3-Methyl-2-oxopentanoic acid => (S)-2-Methylbutanoyl-CoA. (S)-3-Methyl-2-oxopentanoic acid + CoA + NAD+ <=> (S)-2-Methylbutanoyl-CoA + CO2 + NADH + H+ (R03171, EC 1.2.1.25). Catalysed by dihydrolipoyl dehydrogenase: pdhD.
- 4-Methyl-2-oxopentanoate <=> L-Leucine. L-Leucine + 2-Oxoglutarate <=> 4-Methyl-2-oxopentanoate + L-Glutamate (R01090, EC 2.6.1.42). Catalysed by branched-chain amino acid aminotransferase: ilvE.
- 4-Methyl-2-oxopentanoate => 3-Methylbutanoyl-CoA. 4-Methyl-2-oxopentanoate + CoA + NAD+ <=> 3-Methylbutanoyl-CoA + CO2 + NADH + H+ (R01651, EC 1.2.1.25). Catalysed by dihydrolipoyl dehydrogenase: pdhD.
- Links 2-Oxo-5-methylthiopentanoic acid and Homomethionine. 2-Oxo-5-methylthiopentanoic acid + L-Amino acid <=> Homomethionine + 2-Oxo acid (R08622, EC 2.6.1.-). Catalysed by branched-chain amino acid aminotransferase: ilvE.
- Links 2-Oxo-6-methylthiohexanoic acid and Dihomomethionine. 2-Oxo-6-methylthiohexanoic acid + L-Amino acid <=> Dihomomethionine + 2-Oxo acid (R08626, EC 2.6.1.-). Catalysed by branched-chain amino acid aminotransferase: ilvE.

Modules complete in this genome
- Pyruvate oxidation, pyruvate => acetyl-CoA (M00307)
